Histidine metabolism in Escherichia coli str. K-12 substr. MG1655
Subsystem of eciML1515-isozyme (HanhanXioyoge/ECOMAP), a genome-scale metabolic model of Escherichia coli str. K-12 substr. MG1655. It holds 12 reactions and 9 genes.
The model file names no subsystems; reactions are grouped by the subsystem or pathway that their identifiers have in BiGG, VMH, KEGG or MetaCyc, so a group may be only a fragment of its pathway.

1. ATP phosphoribosyltransferase (ATPPRT), EC 2.4.2.17
   ATP + 5-Phospho-alpha-D-ribose 1-diphosphate + 3.43282 prot_pool -> Diphosphate + 1-(5-Phosphoribosyl)-ATP  (cytosol)
   Genes: hisG [b2019]

2. Phosphoribosyl-ATP pyrophosphatase (PRATPP), EC 3.6.1.31
   H2O + 1-(5-Phosphoribosyl)-ATP + 0.0120249 prot_pool -> H+ + Diphosphate + 1-(5-Phosphoribosyl)-AMP  (cytosol)
   Genes: hisI [b2026]

3. Phosphoribosyl-AMP cyclohydrolase (PRAMPC), EC 3.5.4.19
   H2O + 1-(5-Phosphoribosyl)-AMP + 0.638496 prot_pool -> 1-(5-Phosphoribosyl)-5-[(5-phosphoribosylamino)methylideneamino]imidazole-4-carboxamide  (cytosol)
   Genes: hisI [b2026]

4. 1-(5-phosphoribosyl)-5-[(5-phosphoribosylamino)methylideneamino)imidazole-4-carboxamide isomerase (PRMICI), EC 5.3.1.16
   1-(5-Phosphoribosyl)-5-[(5-phosphoribosylamino)methylideneamino]imidazole-4-carboxamide + 0.863884 prot_pool -> 5-[(5-phospho-1-deoxyribulos-1-ylamino)methylideneamino]-1-(5-phosphoribosyl)imidazole-4-carboxamide  (cytosol)
   Genes: hisA [b2024]

5. Imidazole-glycerol-3-phosphate synthase (IG3PS), EC 4.1.3.-, 2.4.2.-
   L-Glutamine + 5-[(5-phospho-1-deoxyribulos-1-ylamino)methylideneamino]-1-(5-phosphoribosyl)imidazole-4-carboxamide + 0.137808 prot_pool -> 5-Amino-1-(5-Phospho-D-ribosyl)imidazole-4-carboxamide + D-erythro-1-(Imidazol-4-yl)glycerol 3-phosphate + L-Glutamate + H+  (cytosol)
   Genes: hisH [b2023] and hisF [b2025]

6. Imidazoleglycerol-phosphate dehydratase (IGPDH), EC 4.2.1.19
   D-erythro-1-(Imidazol-4-yl)glycerol 3-phosphate + 0.0111883 prot_pool -> H2O + 3-(Imidazol-4-yl)-2-oxopropyl phosphate  (cytosol)
   Genes: hisB [b2022]

7. Histidinol-phosphate transaminase (HSTPT), EC 2.6.1.9
   L-Glutamate + 3-(Imidazol-4-yl)-2-oxopropyl phosphate + 0.00352688 prot_pool -> 2-Oxoglutarate + L-Histidinol phosphate  (cytosol)
   Genes: hisC [b2021]

8. Histidinol-phosphatase (HISTP), EC 3.1.3.15
   H2O + L-Histidinol phosphate + 0.00522819 prot_pool -> L-Histidinol + Phosphate  (cytosol)
   Genes: hisB [b2022]

9. Histidinol dehydrogenase (HISTD), EC 1.1.1.23
   H2O + L-Histidinol + 2 NAD+ + 0.365952 prot_pool -> 3 H+ + L-Histidine + 2 NADH  (cytosol)
   Genes: hisD [b2020]

10. 1-(5-phosphoribosyl)-5-[(5-phosphoribosylamino)methylideneamino)imidazole-4-carboxamide isomerase (reversible) (PRMICI_REV), EC 5.3.1.16
   5-[(5-phospho-1-deoxyribulos-1-ylamino)methylideneamino]-1-(5-phosphoribosyl)imidazole-4-carboxamide + 0.505692 prot_pool -> 1-(5-Phosphoribosyl)-5-[(5-phosphoribosylamino)methylideneamino]imidazole-4-carboxamide  (cytosol)
   Genes: hisA [b2024]

11. Phosphoribosylpyrophosphate synthetase (PRPPS), EC 2.7.6.1
   ATP + Alpha-D-Ribose 5-phosphate + 14.4015 prot_pool -> AMP + H+ + 5-Phospho-alpha-D-ribose 1-diphosphate  (cytosol)
   Genes: prs [b1207]

12. Phosphoribosylpyrophosphate synthetase (reversible) (PRPPS_REV), EC 2.7.6.1
   AMP + H+ + 5-Phospho-alpha-D-ribose 1-diphosphate + 0.0305627 prot_pool -> ATP + Alpha-D-Ribose 5-phosphate  (cytosol)
   Genes: prs [b1207]

Genes: hisG, hisD, hisB, hisC, hisH, hisF, hisI, hisA, prs